Pathway: Biosynthesis of secondary metabolites - Synechococcus sp. WH 8103 (part 1 of 3)
KEGG pathway synw01110
Organism: Synechococcus sp. WH 8103 (Prokaryotes > Bacteria > Cyanobacteriota > Synechococcus)
Genes are placed on KEGG's reference pathway by orthology. The organism may not use every step.
Class: Pathway map

## Lycopene biosynthesis, geranylgeranyl-PP => lycopene (module M00097, complete in this genome)
1) Geranylgeranyl diphosphate <=> Prephytoene diphosphate. 2 Geranylgeranyl diphosphate <=> Diphosphate + Prephytoene diphosphate (R02065, EC 2.5.1.32). Catalysed by 15-cis-phytoene synthase: crtB (SynWH8103_02593).
2) Prephytoene diphosphate <=> 15-cis-Phytoene. Prephytoene diphosphate <=> Diphosphate + 15-cis-Phytoene (R04218, EC 2.5.1.32). Catalysed by 15-cis-phytoene synthase: crtB.
3) 15-cis-Phytoene <=> 15,9'-dicis-Phytofluene. 15-cis-Phytoene + Plastoquinone <=> 15,9'-dicis-Phytofluene + Plastoquinol (R09653, EC 1.3.5.5). Catalysed by 15-cis-phytoene desaturase: pds (SynWH8103_02594).
4) 15,9'-dicis-Phytofluene <=> 9,15,9'-tricis-zeta-Carotene. 15,9'-dicis-Phytofluene + Plastoquinone <=> 9,15,9'-tricis-zeta-Carotene + Plastoquinol (R09654, EC 1.3.5.5). Catalysed by 15-cis-phytoene desaturase: pds.
5) 9,15,9'-tricis-zeta-Carotene <=> 9,9'-dicis-zeta-Carotene (R09655, EC 5.2.1.12). Catalysed by zeta-carotene isomerase: Z-ISO (SynWH8103_02598).
6) 9,9'-dicis-zeta-Carotene <=> 7,9,9'-tricis-Neurosporene. 9,9'-dicis-zeta-Carotene + Quinone <=> 7,9,9'-tricis-Neurosporene + Hydroquinone (R09656, EC 1.3.5.6). Catalysed by zeta-carotene desaturase: zds (SynWH8103_02544).
7) 7,9,9'-tricis-Neurosporene <=> 7,9,7',9'-tetracis-Lycopene. 7,9,9'-tricis-Neurosporene + Quinone <=> 7,9,7',9'-tetracis-Lycopene + Hydroquinone (R09658, EC 1.3.5.6). Catalysed by zeta-carotene desaturase: zds.
8) 7,9,7',9'-tetracis-Lycopene <=> Lycopene (R07512, EC 5.2.1.13). Catalysed by prolycopene isomerase: crtH (SynWH8103_01032).
9) From the product of step 2: 15-cis-Phytoene <=> all-trans-Phytofluene. Reaction R09692. No gene is listed for this step.
10) all-trans-Phytofluene <=> all-trans-zeta-Carotene. all-trans-Phytofluene + Acceptor <=> all-trans-zeta-Carotene + Reduced acceptor (R04787, EC 1.3.5.5). Catalysed by 15-cis-phytoene desaturase: pds.
11) all-trans-zeta-Carotene <=> all-trans-Neurosporene. all-trans-zeta-Carotene + Reduced acceptor + Oxygen <=> all-trans-Neurosporene + 2 H2O + Acceptor (R04798, EC 1.3.5.6). Catalysed by zeta-carotene desaturase: zds.
12) all-trans-Neurosporene <=> Lycopene. all-trans-Neurosporene + Reduced acceptor + Oxygen <=> Lycopene + Acceptor + 2 H2O (R04800, EC 1.3.5.6). Catalysed by zeta-carotene desaturase: zds.

## Valine/isoleucine biosynthesis, pyruvate => valine / 2-oxobutanoate => isoleucine (module M00019, complete in this genome)
1) Pyruvate <=> (S)-2-Acetolactate. (S)-2-Acetolactate + CO2 <=> 2 Pyruvate (R00226, EC 2.2.1.6). Catalysed by acetolactate synthase I/II/III large subunit: ilvB2 (SynWH8103_00508), ilvB (SynWH8103_01998); acetolactate synthase I/III small subunit: ilvN (SynWH8103_00779).
2) (S)-2-Acetolactate <=> 3-Hydroxy-3-methyl-2-oxobutanoic acid (R05071, EC 1.1.1.86). Catalysed by ketol-acid reductoisomerase: ilvC (SynWH8103_01881).
3) 3-Hydroxy-3-methyl-2-oxobutanoic acid <=> (R)-2,3-Dihydroxy-3-methylbutanoate. (R)-2,3-Dihydroxy-3-methylbutanoate + NADP+ <=> 3-Hydroxy-3-methyl-2-oxobutanoic acid + NADPH + H+ (R04440, EC 1.1.1.86). Catalysed by ketol-acid reductoisomerase: ilvC.
* Alternative to steps 2-3: (S)-2-Acetolactate => (R)-2,3-Dihydroxy-3-methylbutanoate. (R)-2,3-Dihydroxy-3-methylbutanoate + NADP+ <=> (S)-2-Acetolactate + NADPH + H+ (R04439, EC 1.1.1.86). Catalysed by ketol-acid reductoisomerase: ilvC.
4) (R)-2,3-Dihydroxy-3-methylbutanoate <=> 3-Methyl-2-oxobutanoic acid. (R)-2,3-Dihydroxy-3-methylbutanoate <=> 3-Methyl-2-oxobutanoic acid + H2O (R04441, EC 4.2.1.9). Catalysed by dihydroxy-acid dehydratase: ilvD (SynWH8103_01258).
5) 3-Methyl-2-oxobutanoic acid <=> L-Valine. L-Valine + 2-Oxoglutarate <=> 3-Methyl-2-oxobutanoic acid + L-Glutamate (R01214, EC 2.6.1.42). Catalysed by branched-chain amino acid aminotransferase: ilvE (SynWH8103_01376).
6) New starting compound: 2-Oxobutanoate <=> (S)-2-Aceto-2-hydroxybutanoate. Pyruvate + 2-Oxobutanoate <=> (S)-2-Aceto-2-hydroxybutanoate + CO2 (R08648, EC 2.2.1.6). Catalysed by acetolactate synthase I/II/III large subunit: ilvB2, ilvB; acetolactate synthase I/III small subunit: ilvN.
7) (S)-2-Aceto-2-hydroxybutanoate <=> (R)-3-Hydroxy-3-methyl-2-oxopentanoate (R05069, EC 1.1.1.86). Catalysed by ketol-acid reductoisomerase: ilvC.
8) (R)-3-Hydroxy-3-methyl-2-oxopentanoate <=> (R)-2,3-Dihydroxy-3-methylpentanoate. (R)-2,3-Dihydroxy-3-methylpentanoate + NADP+ <=> (R)-3-Hydroxy-3-methyl-2-oxopentanoate + NADPH + H+ (R05068, EC 1.1.1.86). Catalysed by ketol-acid reductoisomerase: ilvC.
9) (R)-2,3-Dihydroxy-3-methylpentanoate <=> (S)-3-Methyl-2-oxopentanoic acid. (R)-2,3-Dihydroxy-3-methylpentanoate <=> (S)-3-Methyl-2-oxopentanoic acid + H2O (R05070, EC 4.2.1.9). Catalysed by dihydroxy-acid dehydratase: ilvD.
10) (S)-3-Methyl-2-oxopentanoic acid <=> L-Isoleucine. L-Isoleucine + 2-Oxoglutarate <=> (S)-3-Methyl-2-oxopentanoic acid + L-Glutamate (R02199, EC 2.6.1.42). Catalysed by branched-chain amino acid aminotransferase: ilvE.

## Heme biosynthesis, plants and bacteria, glutamate => heme (module M00121, complete in this genome)
1) L-Glutamate <=> L-Glutamyl-tRNA(Glu). tRNA(Glu) + L-Glutamate + ATP <=> L-Glutamyl-tRNA(Glu) + Diphosphate + AMP (R05578, EC 6.1.1.17). Catalysed by glutamyl-tRNA synthetase: yadB (SynWH8103_00674), gltX (SynWH8103_02083).
2) L-Glutamyl-tRNA(Glu) <=> (S)-4-Amino-5-oxopentanoate. L-Glutamyl-tRNA(Glu) + NADPH + H+ <=> (S)-4-Amino-5-oxopentanoate + tRNA(Glu) + NADP+ (R04109, EC 1.2.1.70). Catalysed by glutamyl-tRNA reductase: hemA (SynWH8103_01252).
3) (S)-4-Amino-5-oxopentanoate <=> 5-Aminolevulinate. 5-Aminolevulinate <=> (S)-4-Amino-5-oxopentanoate (R02272, EC 5.4.3.8). Catalysed by glutamate-1-semialdehyde 2,1-aminomutase: hemL (SynWH8103_02064).
4) 5-Aminolevulinate <=> Porphobilinogen. 2 5-Aminolevulinate <=> Porphobilinogen + 2 H2O (R00036, EC 4.2.1.24). Catalysed by porphobilinogen synthase: HEMB (SynWH8103_02207).
5) Porphobilinogen <=> Hydroxymethylbilane. 4 Porphobilinogen + H2O <=> Hydroxymethylbilane + 4 Ammonia (R00084, EC 2.5.1.61). Catalysed by hydroxymethylbilane synthase: hemC (SynWH8103_02040).
6) Hydroxymethylbilane <=> Uroporphyrinogen III. Hydroxymethylbilane <=> Uroporphyrinogen III + H2O (R03165, EC 4.2.1.75). Catalysed by uroporphyrinogen-III synthase: SynWH8103_02541.
7) Uroporphyrinogen III <=> Coproporphyrinogen III. Uroporphyrinogen III <=> Coproporphyrinogen III + 4 CO2 (R03197, EC 4.1.1.37). Catalysed by uroporphyrinogen decarboxylase: hemE (SynWH8103_01693).
8) Coproporphyrinogen III <=> Protoporphyrinogen IX. Coproporphyrinogen III + Oxygen <=> Protoporphyrinogen IX + 2 CO2 + 2 H2O (R03220, EC 1.3.3.3). Catalysed by coproporphyrinogen III oxidase: hemF (SynWH8103_02345).
9) Protoporphyrinogen IX => Protoporphyrin. Protoporphyrinogen IX + 3 Acceptor <=> Protoporphyrin + 3 Reduced acceptor (R12605, EC 1.3.99.-). Catalysed by protoporphyrinogen IX oxidase: SynWH8103_01380.
10) Protoporphyrin <=> Heme. Protoporphyrin + Fe2+ <=> Heme + 2 H+ (R00310, EC 4.98.1.1). Catalysed by protoporphyrin/coproporphyrin ferrochelatase: hemH (SynWH8103_01999).

## Lysine biosynthesis, DAP aminotransferase pathway, aspartate => lysine (module M00527, complete in this genome)
1) L-Aspartate <=> 4-Phospho-L-aspartate. ATP + L-Aspartate <=> ADP + 4-Phospho-L-aspartate (R00480, EC 2.7.2.4). Catalysed by aspartate kinase: SynWH8103_00072.
2) 4-Phospho-L-aspartate <=> L-Aspartate 4-semialdehyde. L-Aspartate 4-semialdehyde + Orthophosphate + NADP+ <=> 4-Phospho-L-aspartate + NADPH + H+ (R02291, EC 1.2.1.11). Catalysed by aspartate-semialdehyde dehydrogenase: asd (SynWH8103_00068).
3) L-Aspartate 4-semialdehyde <=> (2S,4S)-4-Hydroxy-2,3,4,5-tetrahydrodipicolinate. L-Aspartate 4-semialdehyde + Pyruvate <=> (2S,4S)-4-Hydroxy-2,3,4,5-tetrahydrodipicolinate + H2O (R10147, EC 4.3.3.7). Catalysed by 4-hydroxy-tetrahydrodipicolinate synthase: dapA (SynWH8103_00069).
4) (2S,4S)-4-Hydroxy-2,3,4,5-tetrahydrodipicolinate <=> 2,3,4,5-Tetrahydrodipicolinate. 2,3,4,5-Tetrahydrodipicolinate + NAD+ + H2O <=> (2S,4S)-4-Hydroxy-2,3,4,5-tetrahydrodipicolinate + NADH + H+ (R04198, EC 1.17.1.8). Catalysed by 4-hydroxy-tetrahydrodipicolinate reductase: dapB (SynWH8103_00931). Alternatively: 2,3,4,5-Tetrahydrodipicolinate + NADP+ + H2O <=> (2S,4S)-4-Hydroxy-2,3,4,5-tetrahydrodipicolinate + NADPH + H+ (R04199, EC 1.17.1.8). Catalysed by 4-hydroxy-tetrahydrodipicolinate reductase: dapB.
5) 2,3,4,5-Tetrahydrodipicolinate <=> LL-2,6-Diaminoheptanedioate. LL-2,6-Diaminoheptanedioate + 2-Oxoglutarate <=> 2,3,4,5-Tetrahydrodipicolinate + L-Glutamate + H2O (R07613, EC 2.6.1.83). Catalysed by LL-diaminopimelate aminotransferase: SynWH8103_02466.
6) LL-2,6-Diaminoheptanedioate <=> meso-2,6-Diaminoheptanedioate (R02735, EC 5.1.1.7). Catalysed by diaminopimelate epimerase: dapF (SynWH8103_01391).
7) meso-2,6-Diaminoheptanedioate <=> L-Lysine. meso-2,6-Diaminoheptanedioate <=> L-Lysine + CO2 (R00451, EC 4.1.1.20). Catalysed by diaminopimelate decarboxylase: lysA (SynWH8103_01070).

## Threonine biosynthesis, aspartate => homoserine => threonine (module M00018, complete in this genome)
1) L-Aspartate <=> 4-Phospho-L-aspartate. Reaction R00480 (SynWH8103_00072), as in step 1 of module M00527.
2) 4-Phospho-L-aspartate <=> L-Aspartate 4-semialdehyde. Reaction R02291 (asd), as in step 2 of module M00527.
3) L-Aspartate 4-semialdehyde <=> L-Homoserine. L-Homoserine + NAD+ <=> L-Aspartate 4-semialdehyde + NADH + H+ (R01773, EC 1.1.1.3). Catalysed by homoserine dehydrogenase: SynWH8103_00813. Alternatively: L-Homoserine + NADP+ <=> L-Aspartate 4-semialdehyde + NADPH + H+ (R01775, EC 1.1.1.3). Catalysed by homoserine dehydrogenase: SynWH8103_00813.
4) L-Homoserine <=> O-Phospho-L-homoserine. ATP + L-Homoserine <=> ADP + O-Phospho-L-homoserine (R01771, EC 2.7.1.39). Catalysed by homoserine kinase: thrB (SynWH8103_01678).
5) O-Phospho-L-homoserine <=> L-Threonine. O-Phospho-L-homoserine + H2O <=> L-Threonine + Orthophosphate (R01466, EC 4.2.3.1). Catalysed by threonine synthase: thrC (SynWH8103_02916).

## Leucine biosynthesis, 2-oxoisovalerate => 2-oxoisocaproate (module M00432, complete in this genome)
1) 3-Methyl-2-oxobutanoic acid + Acetyl-CoA <=> alpha-Isopropylmalate. alpha-Isopropylmalate + CoA <=> Acetyl-CoA + 3-Methyl-2-oxobutanoic acid + H2O (R01213, EC 2.3.3.13). Catalysed by 2-isopropylmalate synthase: leuA (SynWH8103_00831).
2) alpha-Isopropylmalate <=> (2R,3S)-3-Isopropylmalate. alpha-Isopropylmalate <=> 2-Isopropylmaleate + H2O (R03968, EC 4.2.1.33). Catalysed by 3-isopropylmalate/(R)-2-methylmalate dehydratase large subunit: leuC (SynWH8103_00286); 3-isopropylmalate/(R)-2-methylmalate dehydratase small subunit: SynWH8103_00287. Then: (2R,3S)-3-Isopropylmalate <=> 2-Isopropylmaleate + H2O (R04001, EC 4.2.1.33). Catalysed by 3-isopropylmalate/(R)-2-methylmalate dehydratase large subunit: leuC; 3-isopropylmalate/(R)-2-methylmalate dehydratase small subunit: SynWH8103_00287.
3) (2R,3S)-3-Isopropylmalate => 4-Methyl-2-oxopentanoate. (2R,3S)-3-Isopropylmalate + NAD+ <=> (2S)-2-Isopropyl-3-oxosuccinate + NADH + H+ (R04426, EC 1.1.1.85). Catalysed by 3-isopropylmalate dehydrogenase: leuB (SynWH8103_00895). Then: 4-Methyl-2-oxopentanoate + CO2 <=> (2S)-2-Isopropyl-3-oxosuccinate (R01652). Non-enzymatic.

## dTDP-L-Rha biosynthesis, Glc-1P => dTDP-L-Rha (module M00793, complete in this genome)
1) D-Glucose 1-phosphate <=> dTDP-glucose. dTTP + D-Glucose 1-phosphate <=> Diphosphate + dTDP-glucose (R02328, EC 2.7.7.24). Catalysed by glucose-1-phosphate thymidylyltransferase: rfbA (SynWH8103_00747).
2) dTDP-glucose <=> dTDP-4-oxo-6-deoxy-D-glucose. dTDP-glucose <=> dTDP-4-oxo-6-deoxy-D-glucose + H2O (R06513, EC 4.2.1.46). Catalysed by dTDP-glucose 4,6-dehydratase: SynWH8103_00515, rfbB (SynWH8103_00744).
3) dTDP-4-oxo-6-deoxy-D-glucose <=> dTDP-4-dehydro-beta-L-rhamnose (R06514, EC 5.1.3.13). Catalysed by dTDP-4-dehydrorhamnose 3,5-epimerase: rfbC (SynWH8103_00746).
4) dTDP-4-dehydro-beta-L-rhamnose <=> dTDP-L-rhamnose. dTDP-L-rhamnose + NADP+ <=> dTDP-4-dehydro-beta-L-rhamnose + NADPH + H+ (R02777, EC 1.1.1.133). Catalysed by dTDP-4-dehydrorhamnose reductase: rfbD (SynWH8103_00745).

## Zeaxanthin biosynthesis, lycopene => beta-carotene => zeaxanthin (module M01045, complete in this genome)
1) Lycopene <=> gamma-Carotene (R05341, EC 5.5.1.19). Catalysed by lycopene beta-cyclase: crtL-b (SynWH8103_00830).
2) gamma-Carotene <=> beta-Carotene (R03824, EC 5.5.1.19). Catalysed by lycopene beta-cyclase: crtL-b.
3) beta-Carotene <=> beta-Cryptoxanthin. beta-Carotene + 2 Reduced ferredoxin + H+ + Oxygen <=> beta-Cryptoxanthin + 2 Oxidized ferredoxin + H2O (R07558, EC 1.14.13.-). Catalysed by beta-carotene hydroxylase: crtR (SynWH8103_00316).
4) beta-Cryptoxanthin <=> Zeaxanthin. beta-Cryptoxanthin + 2 Reduced ferredoxin + H+ + Oxygen <=> Zeaxanthin + 2 Oxidized ferredoxin + H2O (R07559, EC 1.14.13.-). Catalysed by beta-carotene hydroxylase: crtR.

## Cysteine biosynthesis, serine => cysteine (module M00021, complete in this genome)
1) L-Serine <=> O-Acetyl-L-serine. L-Serine + Acetyl-CoA <=> O-Acetyl-L-serine + CoA (R00586, EC 2.3.1.30). Catalysed by serine O-acetyltransferase: cysE (SynWH8103_00093).
2) O-Acetyl-L-serine + Hydrogen sulfide <=> L-Cysteine. O-Acetyl-L-serine + Hydrogen sulfide <=> L-Cysteine + Acetate (R00897, EC 2.5.1.47). Catalysed by cysteine synthase: cysK (SynWH8103_00771), cysK (SynWH8103_02553).

## Histidine biosynthesis, PRPP => histidine (module M00026, partly present)
1) 5-Phospho-alpha-D-ribose 1-diphosphate <=> 1-(5-Phospho-D-ribosyl)-ATP. 1-(5-Phospho-D-ribosyl)-ATP + Diphosphate <=> ATP + 5-Phospho-alpha-D-ribose 1-diphosphate (R01071, EC 2.4.2.17). Catalysed by ATP phosphoribosyltransferase: hisG (SynWH8103_01742); ATP phosphoribosyltransferase regulatory subunit: hisZ (SynWH8103_01415).
2) 1-(5-Phospho-D-ribosyl)-ATP <=> Phosphoribosyl-AMP. 1-(5-Phospho-D-ribosyl)-ATP + H2O <=> Phosphoribosyl-AMP + Diphosphate (R04035, EC 3.6.1.31). Catalysed by phosphoribosyl-AMP cyclohydrolase / phosphoribosyl-ATP pyrophosphohydrolase: hisE (SynWH8103_01704).
3) Phosphoribosyl-AMP <=> 5-(5-Phospho-D-ribosylaminoformimino)-1-(5-phosphoribosyl)-imidazole-4-carboxamide. Phosphoribosyl-AMP + H2O <=> 5-(5-Phospho-D-ribosylaminoformimino)-1-(5-phosphoribosyl)-imidazole-4-carboxamide (R04037, EC 3.5.4.19). Catalysed by phosphoribosyl-AMP cyclohydrolase / phosphoribosyl-ATP pyrophosphohydrolase: hisE.
4) 5-(5-Phospho-D-ribosylaminoformimino)-1-(5-phosphoribosyl)-imidazole-4-carboxamide <=> N-(5'-Phospho-D-1'-ribulosylformimino)-5-amino-1-(5''-phospho-D-ribosyl)-4-imidazolecarboxamide (R04640, EC 5.3.1.16). Catalysed by phosphoribosylformimino-5-aminoimidazole carboxamide ribotide isomerase: hisA (SynWH8103_00884).
5) N-(5'-Phospho-D-1'-ribulosylformimino)-5-amino-1-(5''-phospho-D-ribosyl)-4-imidazolecarboxamide <=> D-erythro-1-(Imidazol-4-yl)glycerol 3-phosphate. N-(5'-Phospho-D-1'-ribulosylformimino)-5-amino-1-(5''-phospho-D-ribosyl)-4-imidazolecarboxamide + L-Glutamine <=> D-erythro-1-(Imidazol-4-yl)glycerol 3-phosphate + 1-(5'-Phosphoribosyl)-5-amino-4-imidazolecarboxamide + L-Glutamate (R04558, EC 4.3.2.10). Catalysed by imidazole glycerol-phosphate synthase subunit HisF: SynWH8103_00494, SynWH8103_00527, hisF (SynWH8103_01906); imidazole glycerol-phosphate synthase subunit HisH: hisH2 (SynWH8103_00495), hisH3 (SynWH8103_00526), hisH (SynWH8103_00824).
6) D-erythro-1-(Imidazol-4-yl)glycerol 3-phosphate <=> 3-(Imidazol-4-yl)-2-oxopropyl phosphate. D-erythro-1-(Imidazol-4-yl)glycerol 3-phosphate <=> 3-(Imidazol-4-yl)-2-oxopropyl phosphate + H2O (R03457, EC 4.2.1.19). Catalysed by imidazoleglycerol-phosphate dehydratase: hisB (SynWH8103_00246).
7) 3-(Imidazol-4-yl)-2-oxopropyl phosphate <=> L-Histidinol phosphate. L-Histidinol phosphate + 2-Oxoglutarate <=> 3-(Imidazol-4-yl)-2-oxopropyl phosphate + L-Glutamate (R03243, EC 2.6.1.9). Catalysed by histidinol-phosphate aminotransferase: SynWH8103_02660.
8) L-Histidinol phosphate <=> L-Histidinol. Reaction R03013. No gene is listed for this step.
9) L-Histidinol <=> L-Histidinal. L-Histidinol + NAD+ <=> L-Histidinal + NADH + H+ (R03012, EC 1.1.1.23). Catalysed by histidinol dehydrogenase: hisD (SynWH8103_00703).
10) L-Histidinal <=> L-Histidine. L-Histidinal + H2O + NAD+ <=> L-Histidine + NADH + H+ (R01163, EC 1.1.1.23). Catalysed by histidinol dehydrogenase: hisD.

## Phylloquinone biosynthesis, chorismate (+ phytyl-PP) => phylloquinol (module M00932, partly present)
1) Chorismate <=> Isochorismate (R01717, EC 5.4.4.2). Catalysed by menaquinone-specific isochorismate synthase: SynWH8103_02651.
2) Isochorismate <=> 2-Succinyl-5-enolpyruvyl-6-hydroxy-3-cyclohexene-1-carboxylate. Isochorismate + 2-Oxoglutarate <=> 2-Succinyl-5-enolpyruvyl-6-hydroxy-3-cyclohexene-1-carboxylate + CO2 (R08165, EC 2.2.1.9). Catalysed by 2-succinyl-5-enolpyruvyl-6-hydroxy-3-cyclohexene-1-carboxylate synthase: menD (SynWH8103_01128).
3) 2-Succinyl-5-enolpyruvyl-6-hydroxy-3-cyclohexene-1-carboxylate <=> (1R,6R)-6-Hydroxy-2-succinylcyclohexa-2,4-diene-1-carboxylate. Reaction R08166. No gene is listed for this step.
4) (1R,6R)-6-Hydroxy-2-succinylcyclohexa-2,4-diene-1-carboxylate <=> 2-Succinylbenzoate. 2-Succinylbenzoate + H2O <=> (1R,6R)-6-Hydroxy-2-succinylcyclohexa-2,4-diene-1-carboxylate (R04031, EC 4.2.1.113). Catalysed by o-succinylbenzoate synthase: SynWH8103_02648.
5) 2-Succinylbenzoate <=> 2-Succinylbenzoyl-CoA. ATP + 2-Succinylbenzoate + CoA <=> AMP + Diphosphate + 2-Succinylbenzoyl-CoA (R04030, EC 6.2.1.26). Catalysed by o-succinylbenzoate---CoA ligase: menE (SynWH8103_02647).
6) 2-Succinylbenzoyl-CoA <=> 1,4-Dihydroxy-2-naphthoyl-CoA. 2-Succinylbenzoyl-CoA <=> 1,4-Dihydroxy-2-naphthoyl-CoA + H2O (R07263, EC 4.1.3.36). Catalysed by naphthoate synthase: menB (SynWH8103_01129).
7) 1,4-Dihydroxy-2-naphthoyl-CoA <=> 1,4-Dihydroxy-2-naphthoate. 1,4-Dihydroxy-2-naphthoyl-CoA + H2O <=> 1,4-Dihydroxy-2-naphthoate + CoA (R07262, EC 3.1.2.28). Catalysed by 1,4-dihydroxy-2-naphthoyl-CoA hydrolase: SynWH8103_02641.
8) 1,4-Dihydroxy-2-naphthoate => 2-Carboxy-1,4-naphthoquinone. Reaction R12254. No gene is listed for this step.
9) 2-Carboxy-1,4-naphthoquinone + Phytyl diphosphate <=> 2-Phytyl-1,4-naphthoquinone. Phytyl diphosphate + 2-Carboxy-1,4-naphthoquinone <=> 2-Phytyl-1,4-naphthoquinone + Diphosphate + CO2 (R12255, EC 2.5.1.130). Catalysed by 2-carboxy-1,4-naphthoquinone phytyltransferase: menA (SynWH8103_02649).
10) 2-Phytyl-1,4-naphthoquinone <=> Demethylphylloquinol. 2-Phytyl-1,4-naphthoquinone + NADPH + H+ <=> Demethylphylloquinol + NADP+ (R11061, EC 1.6.5.12). Catalysed by demethylphylloquinone reductase: SynWH8103_02483.
11) Demethylphylloquinol <=> Phylloquinol. Demethylphylloquinol + S-Adenosyl-L-methionine <=> Phylloquinol + S-Adenosyl-L-homocysteine (R04994, EC 2.1.1.329). Catalysed by demethylphylloquinol methyltransferase: MENG (SynWH8103_01905).

## Riboflavin biosynthesis, plants and bacteria, GTP => riboflavin/FMN/FAD (module M00125, partly present)
1) GTP <=> 2,5-Diamino-6-(5-phospho-D-ribosylamino)pyrimidin-4(3H)-one. GTP + 4 H2O <=> Formate + 2,5-Diamino-6-(5-phospho-D-ribosylamino)pyrimidin-4(3H)-one + 2 Orthophosphate (R00425, EC 3.5.4.25). Catalysed by 3,4-dihydroxy 2-butanone 4-phosphate synthase / GTP cyclohydrolase II: ribA (SynWH8103_01401).
2) 2,5-Diamino-6-(5-phospho-D-ribosylamino)pyrimidin-4(3H)-one <=> 5-Amino-6-(5'-phosphoribosylamino)uracil. 2,5-Diamino-6-(5-phospho-D-ribosylamino)pyrimidin-4(3H)-one + H2O <=> 5-Amino-6-(5'-phosphoribosylamino)uracil + Ammonia (R03459, EC 3.5.4.26). Catalysed by diaminohydroxyphosphoribosylaminopyrimidine deaminase / 5-amino-6-(5-phosphoribosylamino)uracil reductase: ribD (SynWH8103_01799).
3) 5-Amino-6-(5'-phosphoribosylamino)uracil <=> 5-Amino-6-(5'-phospho-D-ribitylamino)uracil. 5-Amino-6-(5'-phospho-D-ribitylamino)uracil + NADP+ <=> 5-Amino-6-(5'-phosphoribosylamino)uracil + NADPH + H+ (R03458, EC 1.1.1.193). Catalysed by diaminohydroxyphosphoribosylaminopyrimidine deaminase / 5-amino-6-(5-phosphoribosylamino)uracil reductase: ribD.
4) 5-Amino-6-(5'-phospho-D-ribitylamino)uracil <=> 5-Amino-6-(1-D-ribitylamino)uracil. Reaction R07280. No gene is listed for this step.
5) New starting compound: D-Ribulose 5-phosphate <=> L-3,4-Dihydroxybutan-2-one 4-phosphate. D-Ribulose 5-phosphate <=> L-3,4-Dihydroxybutan-2-one 4-phosphate + Formate (R07281, EC 4.1.99.12). Catalysed by 3,4-dihydroxy 2-butanone 4-phosphate synthase / GTP cyclohydrolase II: ribA.
6) 5-Amino-6-(1-D-ribitylamino)uracil + L-3,4-Dihydroxybutan-2-one 4-phosphate <=> 6,7-Dimethyl-8-(D-ribityl)lumazine. 5-Amino-6-(1-D-ribitylamino)uracil + L-3,4-Dihydroxybutan-2-one 4-phosphate <=> 6,7-Dimethyl-8-(D-ribityl)lumazine + 2 H2O + Orthophosphate (R04457, EC 2.5.1.78). Catalysed by 6,7-dimethyl-8-ribityllumazine synthase: ribH (SynWH8103_00084).
7) 6,7-Dimethyl-8-(D-ribityl)lumazine <=> Riboflavin. 2 6,7-Dimethyl-8-(D-ribityl)lumazine <=> Riboflavin + 5-Amino-6-(1-D-ribitylamino)uracil (R00066, EC 2.5.1.9). Catalysed by riboflavin synthase: ribE (SynWH8103_02121).
8) Riboflavin <=> FMN. ATP + Riboflavin <=> ADP + FMN (R00549, EC 2.7.1.26). Catalysed by riboflavin kinase / FMN adenylyltransferase: ribF (SynWH8103_01830).
9) FMN <=> FAD. ATP + FMN <=> Diphosphate + FAD (R00161, EC 2.7.7.2). Catalysed by riboflavin kinase / FMN adenylyltransferase: ribF.

## C5 isoprenoid biosynthesis, non-mevalonate pathway (module M00096, partly present)
1) D-Glyceraldehyde 3-phosphate + Pyruvate <=> 1-Deoxy-D-xylulose 5-phosphate. Pyruvate + D-Glyceraldehyde 3-phosphate <=> 1-Deoxy-D-xylulose 5-phosphate + CO2 (R05636, EC 2.2.1.7). Catalysed by 1-deoxy-D-xylulose-5-phosphate synthase: dxs (SynWH8103_01432).
2) 1-Deoxy-D-xylulose 5-phosphate <=> 2-C-Methyl-D-erythritol 4-phosphate. 2-C-Methyl-D-erythritol 4-phosphate + NADP+ <=> 1-Deoxy-D-xylulose 5-phosphate + NADPH + H+ (R05688, EC 1.1.1.267). Catalysed by 1-deoxy-D-xylulose-5-phosphate reductoisomerase: dxr (SynWH8103_00800).
3) 2-C-Methyl-D-erythritol 4-phosphate <=> 4-(Cytidine 5'-diphospho)-2-C-methyl-D-erythritol. 2-C-Methyl-D-erythritol 4-phosphate + CTP <=> 4-(Cytidine 5'-diphospho)-2-C-methyl-D-erythritol + Diphosphate (R05633, EC 2.7.7.60). Catalysed by 2-C-methyl-D-erythritol 4-phosphate cytidylyltransferase: ispD (SynWH8103_02104).
4) 4-(Cytidine 5'-diphospho)-2-C-methyl-D-erythritol <=> 2-Phospho-4-(cytidine 5'-diphospho)-2-C-methyl-D-erythritol. 4-(Cytidine 5'-diphospho)-2-C-methyl-D-erythritol + ATP <=> 2-Phospho-4-(cytidine 5'-diphospho)-2-C-methyl-D-erythritol + ADP (R05634, EC 2.7.1.148). Catalysed by 4-diphosphocytidyl-2-C-methyl-D-erythritol kinase: ispE (SynWH8103_01188).
5) 2-Phospho-4-(cytidine 5'-diphospho)-2-C-methyl-D-erythritol <=> 2-C-Methyl-D-erythritol 2,4-cyclodiphosphate. 2-Phospho-4-(cytidine 5'-diphospho)-2-C-methyl-D-erythritol <=> 2-C-Methyl-D-erythritol 2,4-cyclodiphosphate + CMP (R05637, EC 4.6.1.12). Catalysed by 2-C-methyl-D-erythritol 2,4-cyclodiphosphate synthase: trmD_ispF (SynWH8103_01837).
6) 2-C-Methyl-D-erythritol 2,4-cyclodiphosphate <=> 1-Hydroxy-2-methyl-2-butenyl 4-diphosphate. 2-C-Methyl-D-erythritol 2,4-cyclodiphosphate + 2 Reduced ferredoxin <=> 1-Hydroxy-2-methyl-2-butenyl 4-diphosphate + H2O + 2 Oxidized ferredoxin (R08689, EC 1.17.7.1). Catalysed by (E)-4-hydroxy-3-methylbut-2-enyl-diphosphate synthase: ispG (SynWH8103_01317). Alternatively: 1-Hydroxy-2-methyl-2-butenyl 4-diphosphate + H2O + Oxidized flavodoxin <=> 2-C-Methyl-D-erythritol 2,4-cyclodiphosphate + Reduced flavodoxin (R10859, EC 1.17.7.3). Catalysed by (E)-4-hydroxy-3-methylbut-2-enyl-diphosphate synthase: ispG.
7) 1-Hydroxy-2-methyl-2-butenyl 4-diphosphate <=> Isopentenyl diphosphate. 1-Hydroxy-2-methyl-2-butenyl 4-diphosphate + 2 Reduced ferredoxin + 2 H+ <=> Isopentenyl diphosphate + 2 Oxidized ferredoxin + H2O (R05884, EC 1.17.7.4). Catalysed by 4-hydroxy-3-methylbut-2-en-1-yl diphosphate reductase: ispH (SynWH8103_00274).
8) Isopentenyl diphosphate <=> Dimethylallyl diphosphate. Reaction R01123. No gene is listed for this step.

## Photorespiration (module M00532, partly present)
1) D-Ribulose 1,5-bisphosphate <=> 2-Phosphoglycolate + 3-Phospho-D-glycerate. D-Ribulose 1,5-bisphosphate + Oxygen <=> 3-Phospho-D-glycerate + 2-Phosphoglycolate (R03140, EC 4.1.1.39). Catalysed by ribulose-bisphosphate carboxylase large chain: rbcL (SynWH8103_01970); ribulose-bisphosphate carboxylase small chain: rbcS (SynWH8103_01969).
2) 2-Phosphoglycolate <=> Glycolate. 2-Phosphoglycolate + H2O <=> Glycolate + Orthophosphate (R01334, EC 3.1.3.18). Catalysed by phosphoglycolate phosphatase: SynWH8103_00511, SynWH8103_02275.
3) Glycolate + Oxygen <=> Glyoxylate + Hydrogen peroxide (R00475, EC 1.1.3.15). Catalysed by glycolate dehydrogenase FAD-linked subunit: glcD1 (SynWH8103_02063); glycolate dehydrogenase FAD-binding subunit: glcE (SynWH8103_00180); glycolate dehydrogenase iron-sulfur subunit: glcF (SynWH8103_00183).
4) Hydrogen peroxide <=> Oxygen. Reaction R00009. No gene is listed for this step.
5) From the product of step 3: Glyoxylate + L-Glutamate <=> 2-Oxoglutarate + Glycine. Glycine + 2-Oxoglutarate <=> Glyoxylate + L-Glutamate (R00372, EC 2.6.1.44). Catalysed by alanine-glyoxylate transaminase / serine-glyoxylate transaminase / serine-pyruvate transaminase: SynWH8103_01218.
* Alternative to step 5: Glyoxylate => Glycine. L-Alanine + Glyoxylate <=> Pyruvate + Glycine (R00369, EC 2.6.1.44). Catalysed by alanine-glyoxylate transaminase / serine-glyoxylate transaminase / serine-pyruvate transaminase: SynWH8103_01218.
